One subsystem of AGORA2 Enterococcus faecalis Pan7, a genome-scale metabolic model of Enterococcus faecalis Pan7, version 2.01: 22 reactions and 15 genes.

reaction | equation | compartment | EC | gene rule | PMID
Carbamoyl-Phosphate Synthase (Glutamine-Hydrolysing) | 2 ATP + L-glutamine + H2O + Bicarbonate => 2 ADP + Carbamoyl phosphate + L-glutamate + 2 H+ + phosphate | cytosol | 6.3.5.5 | 1158666.3.1644_1.peg or 1158666.3.1645_4.peg | -
aspartate carbamoyltransferase | L-aspartate + Carbamoyl phosphate => N-Carbamoyl-L-aspartate + H+ + phosphate | cytosol | 2.1.3.2 | 1158666.3.1647_5.peg | -
Dihydroorotase | (S)-dihydroorotate + H2O <=> N-Carbamoyl-L-aspartate + H+ | cytosol | 3.5.2.3 | 1158666.3.1646_6.peg | -
CTP Synthase (Glutamine) | ATP + L-glutamine + H2O + UTP => ADP + CTP + L-glutamate + 2 H+ + phosphate | cytosol | 6.3.4.2 | 1158666.3.1152_19.peg | -
Fumarate dependent DHORD | (S)-dihydroorotate + Fumarate => Orotate + Succinate | cytosol | 1.3.98.1 | 1158666.3.365_9.peg | -
Orotidine-5-phosphate pyrophosphate phosphoribosyltransferase | Orotate + 5-Phospho-alpha-D-ribose 1-diphosphate => Orotidine 5-phosphate + Diphosphate | cytosol | 2.4.2.10 | 1158666.3.1640_13.peg | -
Orotidine-5-Phosphate Decarboxylase | H+ + Orotidine 5-phosphate => CO2 + UMP | cytosol | 4.1.1.23 | 1158666.3.1641_14.peg | -
Uridine Kinase (ATP:Uridine) | ATP + Uridine => ADP + H+ + UMP | cytosol | 2.7.1.213, 2.7.1.48 | UMQ_RS07585 | -
cytidine kinase (dCTP:Cytidine) | Cytidine + dCTP => CMP + dCDP + H+ | cytosol | 2.7.1.48 | UMQ_RS07585 | -
cytidine kinase (dUTP:Cytidine) | Cytidine + dUTP => CMP + dUDP + H+ | cytosol | 2.7.1.48 | UMQ_RS07585 | -
cytidine kinase (dATP:Cytidine) | Cytidine + dATP => CMP + dADP + H+ | cytosol | 2.7.1.48 | UMQ_RS07585 | -
cytidine kinase (dGTP:Cytidine) | Cytidine + dGTP => CMP + dGDP + H+ | cytosol | 2.7.1.48 | UMQ_RS07585 | -
cytidine kinase (dTTP:Cytidine) | Cytidine + dTTP => CMP + dTDP + H+ | cytosol | 2.7.1.48 | UMQ_RS07585 | -
uridine kinase (GTP:Uridine) | GTP + Uridine => GDP + H+ + UMP | cytosol | 2.7.1.48 | UMQ_RS07585 | -
uridine kinase (ITP:Uridine) | ITP(3-) + Uridine => H+ + IDP(3-) + UMP | cytosol | 2.7.1.48 | UMQ_RS07585 | -
uridine kinase (UTP:Uridine) | Uridine + UTP => H+ + UDP + UMP | cytosol | 2.7.1.48 | UMQ_RS07585 | -
uridine kinase (dCTP:Uridine) | dCTP + Uridine => dCDP + H+ + UMP | cytosol | 2.7.1.48 | UMQ_RS07585 | -
uridine kinase (dUTP:Uridine) | dUTP + Uridine => dUDP + H+ + UMP | cytosol | 2.7.1.48 | UMQ_RS07585 | -
uridine kinase (dATP:Uridine) | dATP + Uridine => dADP + H+ + UMP | cytosol | 2.7.1.48 | UMQ_RS07585 | -
uridine kinase (dGTP:Uridine) | dGTP + Uridine => dGDP + H+ + UMP | cytosol | 2.7.1.48 | UMQ_RS07585 | -
uridine kinase (dTTP:Uridine) | dTTP + Uridine => dTDP + H+ + UMP | cytosol | 2.7.1.48 | UMQ_RS07585 | -
yUMP synthetase | alpha-D-Ribose 5-phosphate + uracil <=> H2O + Pseudouridine 5-phosphate | cytosol | 4.2.1.70 | ((UMQ_RS05025 or UMQ_RS16810) and UMQ_RS09945) or unknown genes and UMQ_RS06855 and unknown gene and UMQ_RS11770 and UMQ_RS10885) | -

Genes: 1158666.3.1647_5.peg, 1158666.3.1644_1.peg, 1158666.3.1645_4.peg, 1158666.3.1152_19.peg, 1158666.3.365_9.peg, 1158666.3.1646_6.peg, 1158666.3.1641_14.peg, 1158666.3.1640_13.peg, UMQ_RS07585, UMQ_RS05025, UMQ_RS16810, UMQ_RS09945, UMQ_RS06855, UMQ_RS11770, UMQ_RS10885

Subsystem: Pyrimidine synthesis